phaeogem Ectocarpus sp6 SP: L-lysine biosynthesis VI
Organism: Ectocarpus
7 reactions and 15 genes.

- L-aspartate 4-semialdehyde + phosphate + NADP+ <=> L-aspartyl-4-phosphate + NADPH + H+ in the cytosol. L-Aspartate-4-semialdehyde:NADP+ oxidoreductase (phosphorylating), encoded by Ecto_sp6_S_contig4_11585_1.
- ATP + L-aspartate => L-aspartyl-4-phosphate + ADP in the cytosol. ATP:L-aspartate 4-phosphotransferase, encoded by (Ecto_sp6_S_contig116_1765_1) or (Ecto_sp6_S_contig166_4709_1 and Ecto_sp6_S_contig60_14845_1) or (Ecto_sp6_S_contig151_4201_1).
- L,L-diaminopimelate <=> meso-diaminopimelate in the cytosol. LL-2,6-Diaminoheptanedioate 2-epimerase, encoded by Ecto_sp6_S_contig48_12861_1.
- meso-diaminopimelate + H+ => L-lysine + CO2 in the cytosol. meso-2,6-Diaminoheptanedioate carboxy-lyase, encoded by (Ecto_sp6_S_contig66_15472_1) or (Ecto_sp6_S_contig61_14901_1).
- pyruvate + L-aspartate 4-semialdehyde => (2S,4S)-4-hydroxy-2,3,4,5-tetrahydrodipicolinate + H2O + H+ in the cytosol. L-Aspartate-4-semialdehyde hydro-lyase (adding pyruvate and, encoded by (Ecto_sp6_S_contig21_6576_1) or (Ecto_sp6_S_contig185_5355_1 and Ecto_sp6_S_contig108_1168_1) or (Ecto_sp6_S_contig13_2835_1).
- (2S,4S)-4-hydroxy-2,3,4,5-tetrahydrodipicolinate + NAD(P)H + H+ => (S)-2,3,4,5-tetrahydrodipicolinate + NAD(P)+ + H2O in the cytosol. RXN-14014, encoded by Ecto_sp6_S_contig114_1677_1 and Ecto_sp6_S_contig160_4616_1.
- L,L-diaminopimelate + 2-oxoglutarate <=> H+ + (S)-2,3,4,5-tetrahydrodipicolinate + L-glutamate + H2O in the cytosol. LL-2,6-diaminoheptanedioate:2-oxoglutarate aminotransferase, encoded by Ecto_sp6_S_contig45_12543_1.

Genes: Ecto_sp6_S_contig4_11585_1, Ecto_sp6_S_contig116_1765_1, Ecto_sp6_S_contig166_4709_1, Ecto_sp6_S_contig60_14845_1, Ecto_sp6_S_contig151_4201_1, Ecto_sp6_S_contig66_15472_1, Ecto_sp6_S_contig61_14901_1, Ecto_sp6_S_contig48_12861_1, Ecto_sp6_S_contig21_6576_1, Ecto_sp6_S_contig185_5355_1, Ecto_sp6_S_contig108_1168_1, Ecto_sp6_S_contig13_2835_1, Ecto_sp6_S_contig114_1677_1, Ecto_sp6_S_contig160_4616_1, Ecto_sp6_S_contig45_12543_1